Model Exported from COBRA Toolbox (emilpaulitz/PCM): MetaCyc:L-Ndelta-acetylornithine biosynthesis
Organism: an organism or community that the file does not name
4 reactions.

- Adenosine 5-triphosphate + Glutamate + 2 H+, proton => Adenosine 5-diphosphate + L-gamma-glutamyl in the chloroplast. ATP:L-glutamate 5-phosphotransferase (EC 2.7.2.11), no gene assigned.
- NADPH + L-gamma-glutamyl => NADP+ + Orthophosphate + H+, proton + L-glutamic in the chloroplast. L-glutamate-5-semialdehyde:NADP+ 5-oxidoreductase (phosphorylating) (EC 1.2.1.41), no gene assigned.
- L-glutamic <=> H2O, water + H+, proton + (S)-1-pyrroline-5-carboxylate in the chloroplast. (spontaneous), no gene assigned.
- alpha-Ketoglutarate, 2-Oxoglutarate + L-Ornithine + H+, proton <=> Glutamate + L-glutamic in the chloroplast. L-ornithine:2-oxo-acid aminotransferase (EC 2.6.1.13), no gene assigned. Evidence and GPR from Uniprot or BRENDA